A KEGG organism pathway
Organism: Aeromonas hydrophila J-1 (Prokaryotes > Bacteria > other Gammaproteobacteria > Aeromonas)
Genes are placed on KEGG's reference pathway by orthology. The organism may not use every step.

Reaction sequence 1 (genes listed for only part of it)
(1) L-Lysine => 5-Aminopentanamide. Reaction R00449. No gene is listed for this step.
(2) 5-Aminopentanamide => 5-Aminopentanoate. Reaction R02273. No gene is listed for this step.
(3) 5-Aminopentanoate <=> 5-Oxopentanoate. 5-Aminopentanoate + 2-Oxoglutarate <=> 5-Oxopentanoate + L-Glutamate (R02274, EC 2.6.1.48). Catalysed by 4-aminobutyrate aminotransferase / (S)-3-amino-2-methylpropionate transaminase / 5-aminovalerate transaminase: V469_06535.
(4) 5-Oxopentanoate <=> Glutarate. 5-Oxopentanoate + NAD+ + H2O <=> Glutarate + NADH + H+ (R02401, EC 1.2.1.20). Catalysed by succinate-semialdehyde dehydrogenase / glutarate-semialdehyde dehydrogenase: gabD (V469_06540).
(5) Glutarate + 2-Oxoglutarate => (S)-2-Hydroxyglutarate + Succinate. Reaction R12216. No gene is listed for this step.
(6) (S)-2-Hydroxyglutarate => 2-Oxoglutarate. Reaction R12217. No gene is listed for this step.
(7) From the product of step 4: Glutarate => Glutaryl-CoA. Glutarate + Succinyl-CoA <=> Glutaryl-CoA + Succinate (R13035, EC 2.8.3.-). Catalysed by glutaryl-CoA transferase: V469_16510.
(8) Glutaryl-CoA => Crotonoyl-CoA. Glutaryl-CoA + Electron-transferring flavoprotein <=> Crotonoyl-CoA + Reduced electron-transferring flavoprotein + CO2 (R02488, EC 1.3.8.6). Catalysed by glutaryl-CoA dehydrogenase: V469_16515.
(9) Crotonoyl-CoA => (S)-3-Hydroxybutanoyl-CoA. (S)-3-Hydroxybutanoyl-CoA <=> Crotonoyl-CoA + H2O (R03026, EC 4.2.1.17). Catalysed by 3-hydroxyacyl-CoA dehydrogenase / enoyl-CoA hydratase / 3-hydroxybutyryl-CoA epimerase: fadJ (V469_10405); 3-hydroxyacyl-CoA dehydrogenase / enoyl-CoA hydratase / 3-hydroxybutyryl-CoA epimerase / enoyl-CoA isomerase: fadB (V469_22525).
(10) (S)-3-Hydroxybutanoyl-CoA <=> Acetoacetyl-CoA. (S)-3-Hydroxybutanoyl-CoA + NAD+ <=> Acetoacetyl-CoA + NADH + H+ (R01975, EC 1.1.1.35). Catalysed by 3-hydroxyacyl-CoA dehydrogenase / enoyl-CoA hydratase / 3-hydroxybutyryl-CoA epimerase: fadJ; 3-hydroxyacyl-CoA dehydrogenase / enoyl-CoA hydratase / 3-hydroxybutyryl-CoA epimerase / enoyl-CoA isomerase: fadB.
(11) Acetoacetyl-CoA => Acetyl-CoA. 2 Acetyl-CoA <=> CoA + Acetoacetyl-CoA (R00238, EC 2.3.1.9). Catalysed by acetyl-CoA C-acetyltransferase: V469_10340.

Reaction sequence 2 (genes listed for only part of it)
(1) L-Lysine => Cadaverine. L-Lysine <=> Cadaverine + CO2 (R00462, EC 4.1.1.18). Catalysed by lysine decarboxylase: V469_16780.
(2) Cadaverine => 5-Aminopentanal. Reaction R12214. No gene is listed for this step.
(3) 5-Aminopentanal => 5-Aminopentanoate. 5-Aminopentanal + NAD+ + H2O <=> 5-Aminopentanoate + NADH + H+ (R12215, EC 1.2.1.19). Catalysed by aminobutyraldehyde dehydrogenase: V469_02375.
(4) 5-Aminopentanoate <=> 5-Oxopentanoate. Reaction R02274 (V469_06535), as in step 3 of reaction sequence 1.
(5) 5-Oxopentanoate <=> Glutarate. Reaction R02401 (gabD), as in step 4 of reaction sequence 1.
(6) Glutarate + 2-Oxoglutarate => (S)-2-Hydroxyglutarate + Succinate. Reaction R12216. No gene is listed for this step.
(7) (S)-2-Hydroxyglutarate => 2-Oxoglutarate. Reaction R12217. No gene is listed for this step.

Further reactions
- L-Lysine <=> D-Lysine (R00460, EC 5.1.1.10). Catalysed by amino-acid racemase: V469_03540; amino-acid racemase: V469_08760.
- [Dihydrolipoyllysine-residue succinyltransferase] S-glutaryldihydrolipoyllysine => Glutaryl-CoA. Glutaryl-CoA + Enzyme N6-(dihydrolipoyl)lysine <=> CoA + [Dihydrolipoyllysine-residue succinyltransferase] S-glutaryldihydrolipoyllysine (R02571, EC 2.3.1.61). Catalysed by 2-oxoglutarate dehydrogenase E2 component (dihydrolipoamide succinyltransferase): V469_12680.
- Enzyme N6-(dihydrolipoyl)lysine => Enzyme N6-(lipoyl)lysine. Enzyme N6-(dihydrolipoyl)lysine + NAD+ <=> Enzyme N6-(lipoyl)lysine + NADH + H+ (R07618, EC 1.8.1.4). Catalysed by dihydrolipoyl dehydrogenase: V469_02150.

Name of this pathway: Lysine degradation - Aeromonas hydrophila J-1
KEGG pathway ahj00310
Class: Metabolism > Amino acid metabolism
